Folate biosynthesis in an organism or community that the file does not name
Subsystem of bin42.mdl (vicru93/Community-scale-metabolic-modelling-in-AD), a genome-scale metabolic model of an organism or community that the file does not name. It holds 16 reactions and 20 genes.
The model file names no subsystems; reactions are grouped by the subsystem or pathway that their identifiers have in BiGG, VMH, KEGG or MetaCyc, so a group may be only a fragment of its pathway.

1. chorismate:L-glutamine aminotransferase (rxn01257_c0), EC 2.6.1.85
   L-Glutamine + Chorismate <=> L-Glutamate + ADC  (cytosol)
   Genes: bin42.fa_assembly.RAST.CDS.942

2. 7,8-dihydropteroate:L-glutamate ligase (ADP-forming) (rxn01603_c0), EC 6.3.2.12, 6.3.2.17
   ATP + L-Glutamate + Dihydropteroate => ADP + Phosphate + H+ + Dihydrofolate  (cytosol)
   Genes: bin42.fa_assembly.RAST.CDS.896

3. Tetrahydrofolate:L-glutamate gamma-ligase (ADP-forming) (rxn00689_c0), EC 6.3.2.17
   ATP + L-Glutamate + Tetrahydrofolate => ADP + Phosphate + H+ + THF-L-glutamate  (cytosol)
   Genes: bin42.fa_assembly.RAST.CDS.896

4. 4-amino-4-deoxychorismate pyruvate-lyase (rxn03841_c0), EC 4.1.3.38
   ADC => Pyruvate + H+ + ABEE  (cytosol)
   Genes: bin42.fa_assembly.RAST.CDS.942

5. 2-amino-4-hydroxy-6-hydroxymethyl-7,8-dihydropteridine-diphosphate:4-aminobenzoate 2-amino-4-hydroxydihydropteridine-6-methenyltransferase (rxn02201_c0), EC 2.5.1.15
   ABEE + 2-Amino-4-hydroxy-6-hydroxymethyl-7-8-dihydropteridinediphosphate => PPi + H+ + Dihydropteroate  (cytosol)
   Genes: (bin42.fa_assembly.RAST.CDS.1450_mRNA and bin42.fa_assembly.RAST.CDS.1450) or (bin42.fa_assembly.RAST.CDS.292_mRNA and bin42.fa_assembly.RAST.CDS.292)

6. 2-amino-4-hydroxy-6-hydroxymethyl-7,8-dihydropteridine:4-aminobenzoate 2-amino-4-hydroxydihydropteridine-6-methenyltransferase (rxn02200_c0), EC 2.5.1.15
   ABEE + 6-hydroxymethyl dihydropterin <=> H2O + Dihydropteroate  (cytosol)
   Genes: (bin42.fa_assembly.RAST.CDS.1450_mRNA and bin42.fa_assembly.RAST.CDS.1450) or (bin42.fa_assembly.RAST.CDS.292_mRNA and bin42.fa_assembly.RAST.CDS.292)

7. GTP 8,9-hydrolase (rxn00302_c0), EC 3.5.4.16
   H2O + GTP => Formamidopyrimidine nucleoside triphosphate  (cytosol)
   Genes: bin42.fa_assembly.RAST.CDS.3213

8. formamidopyrimidine nucleoside triphosphate amidohydrolase (rxn03419_c0), EC 3.5.4.16
   H2O + Formamidopyrimidine nucleoside triphosphate <=> Formate + H+ + 2,5-Diaminopyrimidine nucleoside triphosphate  (cytosol)
   Genes: bin42.fa_assembly.RAST.CDS.3213

9. 2,5-Diaminopyrimidine nucleoside triphosphate mutase (rxn03421_c0), EC 3.5.4.16
   2,5-Diaminopyrimidine nucleoside triphosphate <=> 2,5-Diamino-6-(5'-triphosphoryl-3',4'-trihydroxy-2'-oxopentyl)- amino-4-oxopyrimidine  (cytosol)
   Genes: bin42.fa_assembly.RAST.CDS.3213

10. 2-Amino-4-hydroxy-6-(erythro-1,2,3-trihydroxypropyl) dihydropteridine triphosphate hydrolase (rxn03174_c0), EC 3.5.4.16
   2,5-Diamino-6-(5'-triphosphoryl-3',4'-trihydroxy-2'-oxopentyl)- amino-4-oxopyrimidine => H2O + 7,8-Dihydroneopterin 3'-triphosphate  (cytosol)
   Genes: bin42.fa_assembly.RAST.CDS.3213 or bin42.fa_assembly.RAST.CDS.1955

11. 2-Amino-4-hydroxy-6-(erythro-1,2,3-trihydroxypropyl) dihydropteridine triphosphate phosphohydrolase (alkaline optimum) (rxn03167_c0), EC 3.1.3.1
   3 H2O + 7,8-Dihydroneopterin 3'-triphosphate => 3 Phosphate + 3 H+ + Dihydroneopterin  (cytosol)
   Genes: bin42.fa_assembly.RAST.CDS.3204_mRNA and bin42.fa_assembly.RAST.CDS.1673_mRNA and bin42.fa_assembly.RAST.CDS.3204 and bin42.fa_assembly.RAST.CDS.1673

12. 2-amino-4-hydroxy-6-(D-erythro-1,2,3-trihydroxypropyl)-7,8-dihydropteridine glycolaldehyde-lyase (rxn02504_c0), EC 4.1.2.25
   Dihydroneopterin <=> Glycolaldehyde + 6-hydroxymethyl dihydropterin  (cytosol)
   Genes: bin42.fa_assembly.RAST.CDS.3212 and bin42.fa_assembly.RAST.CDS.3212_mRNA

13. ATP:2-amino-4-hydroxy-6-hydroxymethyl-7,8-dihydropteridine 6'-pyrophosphotransferase (rxn02503_c0), EC 2.7.6.3
   ATP + 6-hydroxymethyl dihydropterin => AMP + H+ + 2-Amino-4-hydroxy-6-hydroxymethyl-7-8-dihydropteridinediphosphate  (cytosol)
   Genes: bin42.fa_assembly.RAST.CDS.292_mRNA and bin42.fa_assembly.RAST.CDS.292

14. 7-aminomethyl-7-carbaguanine:NADP+ oxidoreductase (rxn07436_c0), EC 1.7.1.13
   2 NADP + Base Q <=> 2 NADPH + 3 H+ + 7-Cyano-7-deazaguanine  (cytosol)
   Genes: bin42.fa_assembly.RAST.CDS.847_mRNA and bin42.fa_assembly.RAST.CDS.847

15. 6-carboxy-5,6,7,8-tetrahydropterin ammonia-lyase (rxn39964_c0), EC 4.3.99.3
   H+ + 2-amino-4-oxo-3,4,5,6,7,8-hexahydropteridine-6-carboxylate => NH3 + 2-amino-4-oxo-4,7-dihydro-3H-pyrrolo[2,3-d]pyrimidine-5-carboxylate  (cytosol)
   Genes: bin42.fa_assembly.RAST.CDS.1565_mRNA and bin42.fa_assembly.RAST.CDS.1565

16. 7-carboxy-7-carbaguanine:ammonia ligase (ADP-forming) (rxn16824_c0), EC 6.3.4.20
   ATP + NH3 + 2-amino-4-oxo-4,7-dihydro-3H-pyrrolo[2,3-d]pyrimidine-5-carboxylate => H2O + ADP + Phosphate + H+ + 7-Cyano-7-deazaguanine  (cytosol)
   Genes: bin42.fa_assembly.RAST.CDS.846_mRNA and bin42.fa_assembly.RAST.CDS.846